formate assimilation into 5,10-methylenetetrahydrofolate in Streptococcus parasanguinis ATCC 15912
Subsystem of Generated by homology with MetaCyc database (JunGeng/Microbiota-D3), a genome-scale metabolic model of Streptococcus parasanguinis ATCC 15912. It holds 3 reactions and 4 genes.

1. formate--tetrahydrofolate ligase;formate:tetrahydrofolate ligase;formyltetrahydrofolate synthetase;formate:tetrahydropteroylpolyglutamate ligase;formate-tetrahydrofolate ligase, EC 6.3.4.3
   ATP + formate + H4PteGlun <-> ADP + FORMYL-THF-GLU-N + phosphate  (system)
   Genes: HMPREF0833_RS05655 [WP_013904113.1] or HMPREF0833_RS02350 [WP_041818189.1]

2. methenyl tetrahydrofolate cyclohydrolase;methenyltetrahydrofolate cyclohydrolase;5,10-methenyltetrahydrofolate 5-hydrolase (decyclizing);5,10-methenyl-tetrahydropteroyl-[gamma-Glu] 5-hydrolase (decyclizing), EC 3.5.4.9
   5-10-METHENYL-THF-GLU-N + H2O <-> FORMYL-THF-GLU-N + H+  (system)
   Genes: HMPREF0833_RS05650 [WP_013904112.1] or WP_115276788.1

3. NADP-dependent methylene tetrahydrofolate dehydrogenase;NADP+-dependent methylenetetrahydrofolate dehydrogenase;NADP-dependent methylenetetrahydrofolate dehydrogenase;5,10-methylenetetrahydrofolate:NADP+ oxidoreductase, EC 1.5.1.5
   (-)CH2H4folate + NADP+ <-> 5-10-METHENYL-THF-GLU-N + NADPH  (system)
   Genes: WP_115276788.1

Genes: HMPREF0833_RS05655, HMPREF0833_RS02350, WP_115276788.1, HMPREF0833_RS05650